One subsystem of Microcystis_SEED_model (TZhang-ui/cyanobacteria-thermal-boundaries), a genome-scale metabolic model of an organism or community that the file does not name: 6 reactions and 14 genes.
The model file names no subsystems; reactions are grouped by the subsystem or pathway that their identifiers have in BiGG, VMH, KEGG or MetaCyc, so a group may be only a fragment of its pathway.

1. 5 oxo L proline amidohydrolase ATP hydrolysing, EC 3.5.2.9
   2 H2O + ATP + 5-Oxoproline => ADP + Phosphate + L-Glutamate + H+  (cytosol_0)
   Genes: O53_4106 or O53_2845

2. glutathione gamma glutamylaminopeptidase, EC 2.3.2.2, 3.4.19.13
   H2O + GSH <=> L-Glutamate + Cys-Gly  (cytosol_0)
   Genes: O53_883 or O53_3384 or O53_626

3. L cysteinylglycine dipeptidase, EC 3.4.11.1, 3.4.11.2, 3.4.11.23
   H2O + Cys-Gly <=> Glycine + L-Cysteine  (cytosol_0)
   Genes: (O53_3902 or O53_4941) or O53_2307 or O53_3437 or O53_3437

4. gamma-L-Glutamyl-L-cysteine:glycine ligase (ADP-forming), EC 6.3.2.3
   ATP + Glycine + gamma-Glutamylcysteine => ADP + Phosphate + GSH + H+  (cytosol_0)
   Genes: O53_1045

5. glutathione:NADP+ oxidoreductase, EC 1.6.4.2, 1.8.1.7
   NADP + 2 GSH <=> NADPH + H+ + Oxidized glutathione  (cytosol_0)
   Genes: O53_4841

6. Thiosulfate:thiol sulfurtransferase, EC 2.8.1.3
   2 GSH + H2S2O3 <=> H+ + Sulfite + Oxidized glutathione + H2S  (cytosol_0)
   Genes: O53_3846 or O53_2078 or O53_2432

Subsystem: Glutathione metabolism